Cardiolipin Biosynthesis CL(13:0/i-17:0/18:0/22:0) (SMP0198247)

Organism: Homo sapiens
Category: Metabolite Pathway / Metabolic

Reactions among these elements:
1. Dihydroxyacetone phosphate + NADH => Glycerol 3-phosphate + NAD; catalysed by Glycerol-3-phosphate dehydrogenase [NAD(+)], cytoplasmic (GPD1)

Proteins:
Glycerol-3-phosphate dehydrogenase [NAD(+)], cytoplasmic (GPD1, P21695); 1-Acyl-sn-glycerol-3-phosphate acyltransferase epsilon (AGPAT5, Q9NUQ2); Phosphatidate cytidylyltransferase 2 (CDS2, O95674); CDP-diacylglycerol--glycerol-3-phosphate 3-phosphatidyltransferase, mitochondrial (PGS1, Q32NB8); Phosphatidylglycerophosphatase and protein-tyrosine phosphatase 1 (PTPMT1, Q8WUK0); Cardiolipin synthase (CRLS1, Q9UJA2); Glycerol-3-phosphate acyltransferase

Genes in the diagram:
GPAM

Metabolites:
CDP-DG(18:0/22:0); Coenzyme A; Cytidine monophosphate; Cytidine triphosphate; Dihydroxyacetone phosphate; Glycerol 3-phosphate; Hydrogen Ion; Isoheptadecanoyl-CoA; NAD; NADH; PG(16:0/16:0); Phosphate; Pyrophosphate; Tridecanoyl-CoA; Water

Description:
Cardiolipin (CL) is an important component of the inner mitochondrial membrane where it constitutes about 20% of the total lipid composition. It is essential for the optimal function of numerous enzymes that are involved in mitochondrial energy metabolism (Wikipedia). Cardiolipin biosynthesis occurs mainly in the mitochondria, but there also exists an alternative synthesis route for CDP-diacylglycerol that takes place in the endoplasmic reticulum. This second route may supplement this pathway. All membrane-localized enzymes are coloured dark green in the image. First, dihydroxyacetone phosphate (or glycerone phosphate) from glycolysis is used by the cytosolic enzyme glycerol-3-phosphate dehydrogenase [NAD(+)] to synthesize sn-glycerol 3-phosphate. Second, the mitochondrial outer membrane enzyme glycerol-3-phosphate acyltransferase esterifies an acyl-group to the sn-1 position of sn-glycerol 3-phosphate to form 1-acyl-sn-glycerol 3-phosphate (lysophosphatidic acid or LPA). Third, the enzyme 1-acyl-sn-glycerol-3-phosphate acyltransferase converts LPA into phosphatidic acid (PA or 1,2-diacyl-sn-glycerol 3-phosphate) by esterifying an acyl-group to the sn-2 position of the glycerol backbone. PA is then transferred to the inner mitochondrial membrane to continue cardiolipin synthesis. Fourth, magnesium-dependent phosphatidate cytidylyltransferase catalyzes the conversion of PA into CDP-diacylglycerol. Fifth, CDP-diacylglycerol--glycerol-3-phosphate 3-phosphatidyltransferase synthesizes phosphatidylglycerophosphate (PGP). Sixth, phosphatidylglycerophosphatase and protein-tyrosine phosphatase dephosphorylates PGP to form phosphatidylglycerol (PG). Last, cardiolipin synthase catalyzes the synthesis of cardiolipin by transferring a phosphatidyl group from a second CDP-diacylglycerol to PG. It requires a divalent metal cation cofactor.

References:
PMID 16678169, PMID 21173190, PMID 22409430, PMID 18238778, PMID 24549054, PMID 7772607, PMID 14702039, PMID 17974005